One subsystem of . (ModelSEED/MicrobiomeNotebooks), a genome-scale metabolic model of Phocaeicola dorei DSM 17855: 7 reactions and 11 genes.
The model file names no subsystems; reactions are grouped by the subsystem or pathway that their identifiers have in BiGG, VMH, KEGG or MetaCyc, so a group may be only a fragment of its pathway.

1. rxn03397_c0, EC 2.1.1.201
   S-Adenosyl-L-methionine + 2-Octaprenyl-6-methoxy-1,4-benzoquinone => S-Adenosyl-homocysteine + H+ + 2-Octaprenyl-3-methyl-6-methoxy-1,4-benzoquinone  (cytosol)
   Genes: NONBJF_13855

2. L-Tyrosine:2-oxoglutarate aminotransferase, EC 2.6.1.1, 2.6.1.5, 2.6.1.57
   2-Oxoglutarate + L-Tyrosine <=> L-Glutamate + p-hydroxyphenylpyruvate  (cytosol)
   Genes: NONBJF_00730 or NONBJF_11225 or NONBJF_21845 or NONBJF_22700 or NONBJF_11225 or NONBJF_12435

3. Chorismate hydroxymutase, EC 5.4.4.2, 5.4.99.6
   Chorismate <=> Isochorismate  (cytosol)
   Genes: NONBJF_13325 or NONBJF_13325

4. 2-succinyl-5-enolpyruvyl-6-hydroxy-3-cyclohexene-1-carboxylate synthase, EC 2.2.1.9
   2-Oxoglutarate + H+ + Isochorismate => CO2 + 2-Succinyl-5-enolpyruvyl-6-hydroxy-3-cyclohexene-1-carboxylate  (cytosol)
   Genes: NONBJF_13320

5. (1R,6R)-6-hydroxy-2-succinylcyclohexa-2,4-diene-1-carboxylate hydrolyase (2-succinylbenzoate-forming), EC 4.2.1.113
   SHCHC => H2O + Succinylbenzoate  (cytosol)
   Genes: NONBJF_13305

6. O-Succinylbenzoate:CoA ligase (AMP-forming), EC 6.2.1.26
   ATP + CoA + Succinylbenzoate => PPi + AMP + H+ + Succinylbenzoyl-CoA  (cytosol)
   Genes: NONBJF_13300

7. 4-(2-carboxyphenyl)-4-oxobutanoyl-CoA dehydratase (cyclizing), EC 4.1.3.36
   H+ + Succinylbenzoyl-CoA => H2O + 1,4-Dihydroxy-2-naphthoyl-CoA  (cytosol)
   Genes: NONBJF_13315

Subsystem: Ubiquinone and other terpenoid-quinone biosynthesis